AGORA2 Campylobacter coli H9: ROS detoxification
Organism: Campylobacter coli H9
3 reactions and 8 genes.

reaction | equation | compartment | EC | gene rule | PMID
SPODM: Superoxide Dismutase | 2 H+ + 2 superoxide → Hydrogen peroxide + O2 | cytosol | 1.15.1.1 | CCO94_RS02590 | -
THIORDXi: hydrogen peroxide reductase (thioredoxin) | Hydrogen peroxide + Reduced thioredoxin → 2 H2O + Oxidized thioredoxin | cytosol | 1.11.1.7 | FOC43_RS07780 or CCO94_RS02705 or WP_002778824.1 or FOC43_RS02085 or FOC43_RS01610 | -
r0010: Hydrogen-Peroxide:Hydrogen-Peroxide Oxidoreductase Ec:1.11.1.6 | 2 Hydrogen peroxide → 2 H2O + O2 | cytosol | 1.11.1.6 | (CCO94_RS02885 or FOC43_RS08420) or (FOC43_RS08420 or CCO94_RS02885) | -

Genes: CCO94_RS02590, FOC43_RS07780, CCO94_RS02705, WP_002778824.1, FOC43_RS02085, FOC43_RS01610, CCO94_RS02885, FOC43_RS08420